Path2Models BMID000000140393: Pantothenate and CoA biosynthesis
Organism: Francisella tularensis subsp. tularensis (strain SCHU S4 / Schu 4)
17 reactions and 13 genes.
The model assigns no subsystems; reactions are grouped by the KEGG pathway of their KEGG reaction, so a group may be only a fragment of its pathway. Arrows are two-way because the pipeline did not curate directions.

1. 2,3-Dihydroxy-3-methylbutanoate hydro-lyase (MNXR1535_i), EC 4.2.1.9
   2,3-dihydroxy-3-methylbutanoate <-> H2O + 3-methyl-2-oxobutanoate  (intracellular)
   Genes: FTT_0640
   KEGG R01209, R04441

2. L-Valine:2-oxoglutarate aminotransferase (MNXR32586_i), EC 2.6.1.42, 2.6.1.6
   3-methyl-2-oxobutanoate + L-glutamate <-> L-valine zwitterion + 2-oxoglutarate  (intracellular)
   Genes: FTT_0251
   KEGG R01214

3. 5,10-Methylenetetrahydrofolate:3-methyl-2-oxobutanoate hydroxymethyltransferase (MNXR3626_i), EC 2.1.2.11
   (6R)-5,10-methylenetetrahydrofolate + H2O + 3-methyl-2-oxobutanoate <-> (6S)-5,6,7,8-tetrahydrofolate + 2-dehydropantoate  (intracellular)
   Genes: FTT_1389
   KEGG R01226

4. pyruvate:pyruvate acetaldehydetransferase (decarboxylating) (MNXR392_i), EC 2.2.1.6, 4.1.3.18
   H(+) + 2 pyruvate <-> CO(2) + 2-acetyllactate  (intracellular)
   Genes: FTT_0642
   KEGG R00006, R00226

5. L-aspartate 1-carboxy-lyase (beta-alanine-forming) (MNXR855_i), EC 4.1.1.11, 4.1.1.15
   H(+) + L-aspartate(1-) <-> CO(2) + beta-alanine zwitterion  (intracellular)
   Genes: FTT_1722c or FTT_1391
   KEGG R00489

6. (R)-Pantoate:beta-alanine ligase (AMP-forming) (MNXR4088_i), EC 6.3.2.1
   H(+) + diphosphate(3-) + AMP + (R)-pantothenate <-> beta-alanine zwitterion + ATP + (R)-pantoate  (intracellular)
   Genes: FTT_1390
   KEGG R02473

7. Pantothenate amidohydrolase (MNXR6078_i), EC 3.5.1.22
   H2O + (R)-pantothenate <-> beta-alanine zwitterion + (R)-pantoate  (intracellular)
   Genes: FTT_1390
   KEGG R02474

8. N-[(R)-4'-Phosphopantothenoyl]-L-cysteine carboxy-lyase (MNXR4382_i), EC 4.1.1.36
   H(+) + N-[(R)-4-phosphonatopantothenoyl]-L-cysteinate <-> CO(2) + D-pantetheine 4'-phosphate  (intracellular)
   Genes: FTT_1147c
   KEGG R03269

9. ATP:pantothenate 4'-phosphotransferase (MNXR5843_i), EC 2.7.1.33, 2.7.1.34
   H(+) + D-pantetheine 4'-phosphate + ADP <-> pantetheine + ATP  (intracellular)
   Genes: FTT_0112 or FTT_1392
   KEGG R02971

10. ATP:pantetheine-4'-phosphate adenylyltransferase (MNXR4514_i), EC 2.7.7.3
   H(+) + ATP + D-pantetheine 4'-phosphate <-> diphosphate(3-) + 3'-dephospho-CoA(2-)  (intracellular)
   Genes: FTT_0581
   KEGG R03035

11. ATP:dephospho-CoA 3'-phosphotransferase (MNXR1772_i), EC 2.7.1.24
   H(+) + CoA + ADP <-> ATP + 3'-dephospho-CoA(2-)  (intracellular)
   Genes: FTT_1487
   KEGG R00130

12. Dephospho-CoA nucleotidohydrolase (MNXR1773_i), EC 3.6.1.9
   H2O + 3'-dephospho-CoA(2-) <-> 2 H(+) + AMP + D-pantetheine 4'-phosphate  (intracellular)
   Genes: FTT_0581
   KEGG R03036

13. (R)-4'-Phosphopantothenate:L-cysteine ligase (MNXR4401_i), EC 6.3.2.5
   H(+) + diphosphate(3-) + AMP + N-[(R)-4-phosphonatopantothenoyl]-L-cysteinate <-> ATP + (R)-4'-phosphopantothenate + L-cysteine zwitterion  (intracellular)
   Genes: FTT_1147c
   KEGG R04230

14. (R)-4'-Phosphopantothenate:L-cysteine ligase (MNXR4400_i), EC 6.3.2.5
   (R)-4'-phosphopantothenate + L-cysteine zwitterion + CTP(3-) <-> H(+) + diphosphate(3-) + CMP + N-[(R)-4-phosphonatopantothenoyl]-L-cysteinate  (intracellular)
   Genes: FTT_1147c
   KEGG R04231

15. ATP:pantothenate 4'-phosphotransferase (MNXR15661_i), EC 2.7.1.33
   H(+) + N-[(R)-4-phosphonatopantothenoyl]-L-cysteinate + ADP <-> ATP + N-[(R)-pantothenoyl]-L-cysteinate  (intracellular)
   Genes: FTT_0112 or FTT_1392
   KEGG R04391

16. ATP:pantothenate 4'-phosphotransferase (MNXR4362_i), EC 2.7.1.33
   H(+) + (R)-4'-phosphopantothenate + ADP <-> ATP + (R)-pantothenate  (intracellular)
   Genes: FTT_0112 or FTT_1392
   KEGG R03018

17. CoA:apo-[acyl-carrier-protein] pantetheinephosphotransferase (MNXR35618_i), EC 2.7.8.-, 2.7.8.7
   CoA + apo-[acyl-carrier protein] <-> adenosine 3',5'-bisphosphate + holo-[acyl-carrier protein]  (intracellular)
   Genes: FTT_1723c
   KEGG R01625

Genes: FTT_0251, FTT_0640, FTT_0642, FTT_1390, FTT_1722c, FTT_1391, FTT_1487, FTT_0112, FTT_1392, FTT_1147c, FTT_1389, FTT_0581, FTT_1723c